One subsystem of MPB_bin_000002 (msysbio/microbetag), a genome-scale metabolic model of an organism or community that the file does not name: 3 reactions and 3 genes.
The model file names no subsystems; reactions are grouped by the subsystem or pathway that their identifiers have in BiGG, VMH, KEGG or MetaCyc, so a group may be only a fragment of its pathway.

- H+ + D-Lactaldehyde + NADH <=> (R)-Propane-1,2-diol + NAD+ in the cytosol. Lacaldehyde reductase (R-propane-1,2-diol forming) (EC 1.1.1.77), encoded by MPB_bin_000002_contig_000001_1709.
- Dihydroxyacetone phosphate => Methylglyoxal + Phosphate in the cytosol. Methylglyoxal synthase (EC 4.2.3.3), spontaneous (no gene).
- H+ + Methylglyoxal + NADPH => Acetol cytosol + NADP+ in the cytosol. Aldose reductase (methylglyoxal) (EC 1.1.1.-), encoded by MPB_bin_000002_contig_000001_1906 or MPB_bin_000002_contig_000001_834.

Genes: MPB_bin_000002_contig_000001_1906, MPB_bin_000002_contig_000001_834, MPB_bin_000002_contig_000001_1709

Subsystem: Methylglyoxal Metabolism